Starch and sucrose metabolism in Yersinia pseudotuberculosis PB1
Subsystem of AGORA2 Yersinia pseudotuberculosis PB1, a genome-scale metabolic model of Yersinia pseudotuberculosis PB1, version 2.01. It holds 19 reactions and 20 genes.

- Maltose + maltotriose → D-glucose + Maltotetraose in the cytosol. Amylomaltase (maltotriose) (EC 2.4.1.25), encoded by BZ16_RS16930.
- H2O + alpha-Methyl-D-glucoside ⇌ D-glucose + methanol in the cytosol. beta-glucosidase (methyl-alpha-D-glucoside) (EC 3.2.1.21), encoded by BZ16_RS15180 or WP_012414038.1 or BZ16_RS02635.
- H2O + beta-Methylglucoside ⇌ D-glucose + methanol in the cytosol. beta-glucosidase (EC 3.2.1.21), encoded by BZ16_RS02635 or BZ16_RS15180 or WP_012414038.1.
- 2 Sucrose ⇌ 1F-beta-D-Fructosylsucrose + D-glucose in the cytosol. Sucrose:sucrose 1F-beta-D-fructosyltransferase, encoded by pncB or BZ16_RS04825.
- Maltose + Maltotetraose → D-glucose + maltopentaose in the cytosol. Amylomaltase (maltotetraose) (EC 2.4.1.25), encoded by BZ16_RS16930.
- Maltose + maltopentaose → D-glucose + Maltohexaose in the cytosol. Amylomaltase (maltopentaose) (EC 2.4.1.25), encoded by BZ16_RS16930.
- Maltose + Maltohexaose → D-glucose + maltoheptaose in the cytosol. Amylomaltase (maltohexaose) (EC 2.4.1.25), encoded by BZ16_RS16930.
- maltoheptaose + phosphate ⇌ D-Glucose 1-phosphate + Maltohexaose in the cytosol. Maltodextrin phosphorylase (maltoheptaose) (EC 2.4.1.1), encoded by malP or BZ16_RS16935.
- 3-Phospho-D-glyceroyl phosphate + D-Glucose 1-phosphate ⇌ 3-Phospho-D-glycerate + Alpha-D-Glucose 1,6-bisphosphate in the cytosol. 3 phospho D glyceroyl phosphate alpha D glucose 1 phosphate 6 phosphotransferase, encoded by BZ16_RS18465.
- CTP + D-Glucose 1-phosphate + H+ ⇌ CDPglucose + Diphosphate in the cytosol. Glucose-1-phosphate cytidylyltransferase (EC 2.7.7.33), encoded by WP_002208597.1 or BZ16_RS02325.
- maltopentaose + phosphate ⇌ D-Glucose 1-phosphate + Maltotetraose in the cytosol. Maltodextrin phosphorylase (maltopentaose) (EC 2.4.1.1), encoded by malP or BZ16_RS16935.
- Maltohexaose + phosphate ⇌ D-Glucose 1-phosphate + maltopentaose in the cytosol. Maltodextrin phosphorylase (maltohexaose) (EC 2.4.1.1), encoded by BZ16_RS16935 or malP.
- cellobiose + H2O → 2 D-glucose in the cytosol. 1,4-beta-D-Glucan glucohydrolase (EC 3.2.1.21), encoded by WP_012414038.1 or BZ16_RS15180 or BZ16_RS02635.
- ATP + cellobiose → 6-Phospho-beta-D-glucosyl-(1,4)-D-glucose + ADP + H+ in the cytosol. beta-glucoside kinase, cellobiose kinase, encoded by BZ16_RS09715 or thiK.
- ADP alpha-D-glucoside(2-) → ADP + Glycogen + H+ in the cytosol. glycogen synthase (ADPGlc) (EC 2.4.1.21), encoded by BZ16_RS16990.
- Glycogen + phosphate → D-Glucose 1-phosphate in the cytosol. glycogen phosphorylase, encoded by (BZ16_RS16935 or malP) or (glgP or BZ16_RS16985).
- H2O + Maltose → 2 D-glucose in the cytosol. Alpha-Glucosidase (EC 3.2.1.20), encoded by (BZ16_RS13130 or WP_012413883.1) or BZ16_RS01930.
- H2O + Maltose 6-phosphate → D-Glucose 6-phosphate + D-glucose in the cytosol. maltose-6-phosphate hydrolase (EC 3.2.1.122), no gene assigned.
- H2O + alpha,alpha-Trehalose 6-phosphate → D-Glucose 6-phosphate + D-glucose in the cytosol. trehalose-6-phosphate hydrolase (EC 3.2.1.93), encoded by BZ16_RS15705.

Genes: BZ16_RS16930, WP_012414038.1, BZ16_RS15180, BZ16_RS02635, BZ16_RS09715, thiK, BZ16_RS18465, WP_002208597.1, BZ16_RS02325, BZ16_RS16935, malP, glgP, BZ16_RS16985, BZ16_RS16990, BZ16_RS13130, WP_012413883.1, BZ16_RS01930, pncB, BZ16_RS04825, BZ16_RS15705